Purine metabolism in Streptococcus pyogenes M1 GAS
Subsystem of 160490.10 (emmamglass/PATHGENN), a genome-scale metabolic model of Streptococcus pyogenes M1 GAS. It holds 75 reactions and 70 genes.
The model file names no subsystems; reactions are grouped by the subsystem or pathway that their identifiers have in BiGG, VMH, KEGG or MetaCyc, so a group may be only a fragment of its pathway.
Gene identifiers with a prefix, such as kgy:EHF36_08190, appear to be sequence matches in KEGG and can belong to other species.

1. Urate,Nadh:Oxygen Oxidoreductase (5-Hydroxyisourate Forming), EC 1.14.13.113
   O2 + Urate + NADH + H+ => 5-Hydroxyisourate + H2O + NAD  (cytosol)
   Genes: kgy:EHF36_08190

2. Gtp Diphosphokinase, EC 2.7.6.5
   ATP + GTP <=> Guanosine 5'-triphosphate,3'-diphosphate + AMP + 2 H+  (cytosol)
   Genes: spy:SPy_1125 or spy:SPy_1981 or lai:LAC30SC_07970 or spz:M5005_Spy0679

3. Guanosine-5'-Triphosphate,3'-Diphosphate Pyrophosphatase, EC 3.6.1.11, 3.6.1.40
   H2O + Guanosine 5'-triphosphate,3'-diphosphate => Guanosine 3',5'-bis(diphosphate) + Phosphate + H+  (cytosol)
   Genes: tav:G4V39_10830

4. Guanosine-3',5'-bis(diphosphate) 3'-pyrophosphohydrolase, EC 3.1.7.2
   H2O + Guanosine 3',5'-bis(diphosphate) => PPi + GDP  (cytosol)
   Genes: spy:SPy_1981

5. Diphosphate 5-Phospho-Alpha-D-Ribosyltransferase, EC 2.4.2.22, 2.4.2.7, 2.4.2.8
   Guanine + PRPP => PPi + H+ + GMP  (cytosol)
   Genes: syf:Synpcc7942_2454 or spz:M5005_Spy0012 or pchi:PC41400_10305 or spy:SPy_0927 or spy:SPy_1136

6. 5'-AMP nucleotidase, EC 3.1.3.5
   H2O + GMP <=> Guanosine + Phosphate  (cytosol)
   Genes: bih:BIP78_1623 or paee:R70331_06225 or bcir:C2I06_22655 or spy:SPy_0872

7. Inosine-5'-Phosphate:Nadp+ Oxidoreductase (Aminating), EC 1.6.6.8, 1.7.1.7
   NADPH + 2 H+ + GMP => NADP + NH3 + IMP  (cytosol)
   Genes: spy:SPy_1135

8. 5'-AMP nucleotidase, EC 3.1.3.5, 3.1.3.99
   H2O + IMP <=> Inosine + Phosphate  (cytosol)
   Genes: bih:BIP78_1623 or paee:R70331_06225 or bcir:C2I06_22655 or spy:SPy_0872

9. IMP dehydrogenase, EC 1.1.1.205
   H2O + NAD + IMP <=> NADH + H+ + XMP  (cytosol)
   Genes: hwa:HQ_2382A or spy:SPy_2206

10. Xanthosine 5'-Phosphate Phosphohydrolase, EC 3.1.3.5
   XMP + H2O => Xanthosine + Phosphate  (cytosol)
   Genes: bih:BIP78_1623 or paee:R70331_06225 or bcir:C2I06_22655 or spy:SPy_0872

11. Gmp Synthetase, EC 6.3.4.1, 6.3.5.2
   ATP + NH3 + XMP => PPi + AMP + 3 H+ + GMP  (cytosol)
   Genes: spy:SPy_1204

12. Guanylate Kinase, EC 2.7.4.8
   ATP + H+ + GMP <=> ADP + GDP  (cytosol)
   Genes: spy:SPy_1632

13. GMP synthase, EC 6.3.5.2
   H2O + ATP + L-Glutamine + XMP => PPi + AMP + L-Glutamate + 3 H+ + GMP  (cytosol)
   Genes: spy:SPy_1204

14. ADENYLOSUCCINATE-SYNTHASE-RXN, EC 6.3.4.4
   GTP + L-Aspartate + IMP => Phosphate + GDP + 2 H+ + Adenylosuccinate  (cytosol)
   Genes: spy:SPy_0160

15. 6-N-(1,2-dicarboxyethyl)AMP AMP-lyase, EC 4.3.2.2
   Adenylosuccinate <=> AMP + Fumarate  (cytosol)
   Genes: spy:SPy_0036

16. 6-N-(1,2-Dicarboxyethyl)Amp Amp-Lyase, EC 4.3.2.2
   SAICAR <=> Fumarate + AICAR  (cytosol)
   Genes: spy:SPy_0036

17. 10-Formyltetrahydrofolate:5'-phosphoribosyl-5-amino-4-, EC 2.1.2.3
   10-Formyltetrahydrofolate + AICAR <=> FAICAR + Tetrahydrofolate  (cytosol)
   Genes: spz:M5005_Spy0027

18. Phosphoribosylglycinamide Formyltransferase, EC 2.1.2.2
   10-Formyltetrahydrofolate + GAR <=> H+ + Tetrahydrofolate + N-Formyl-GAR  (cytosol)
   Genes: spy:SPy_0028

19. Phosphoribosylformylglycinamidine Synthase, EC 6.3.5.3
   N-Formyl-GAR + H2O + ATP + L-Glutamine => ADP + Phosphate + L-Glutamate + H+ + 5'-Phosphoribosylformylglycinamidine  (cytosol)
   Genes: spy:SPy_0025

20. Phosphoribosylformylglycinamidine Cyclo-Ligase, EC 6.3.3.1
   5'-Phosphoribosylformylglycinamidine + ATP <=> Phosphate + AIR + ADP + H+  (cytosol)
   Genes: bpro:PMF13cell1_05378 or spy:SPy_0027

21. 5-Amino-1-(5-Phospho-D-Ribosyl)Imidazole:Carbon-Dioxide Ligase (Adp-Forming), EC 6.3.4.18
   ATP + H2CO3 + AIR => 5-phosphoribosyl-5-carboxyaminoimidazole + ADP + Phosphate + 2 H+  (cytosol)
   Genes: spya:A20_0064

22. IMP 1,2-hydrolase (decyclizing), EC 2.1.2.3, 3.5.4.10
   FAICAR => IMP + H2O  (cytosol)
   Genes: spz:M5005_Spy0027

23. 1-(5'-Phosphoribosyl)-5-Amino-4-Imidazolecarboxamide:Pyrophosphate Phosphoribosyltransferase, EC 2.4.2.7
   5-Amino-4-imidazolecarboxyamide + PRPP => AICAR + PPi + H+  (cytosol)
   Genes: syf:Synpcc7942_2454 or spy:SPy_0927

24. 2'-Deoxyguanosine 5'-diphosphate:oxidized-thioredoxin, EC 1.17.4.1
   GDP + trdrd <=> dGDP + H2O + trdox  (cytosol)
   Genes: abi:Aboo_1160 or spy:SPy_1375 or spy:SPy_0427 or jpo:G7058_09485 or spy:SPy_0425 or spy:SPy_1378

25. dATP:pyruvate O2-phosphotransferase, EC 2.7.1.40
   Phosphoenolpyruvate + H+ + dGDP <=> Pyruvate + dGTP  (cytosol)
   Genes: spy:SPy_1282

26. GTP:pyruvate 2-O-phosphotransferase, EC 2.7.1.40
   GDP + Phosphoenolpyruvate + H+ <=> Pyruvate + GTP  (cytosol)
   Genes: spy:SPy_1282

27. dATP:pyruvate 2-O-phosphotransferase, EC 2.7.1.40
   Phosphoenolpyruvate + H+ + dADP <=> dATP + Pyruvate  (cytosol)
   Genes: spy:SPy_1282

28. 2'-Deoxyadenosine 5'-Triphosphate:Oxydized-Thioredoxin 2'-Oxidoreductase, EC 1.17.4.2
   ATP + trdrd <=> H2O + dATP + trdox  (cytosol)
   Genes: cace:CACET_c36640

29. Dadp Phosphotransferase, EC 2.7.4.6
   ATP + dADP <=> ADP + dATP  (cytosol)
   Genes: spg:SpyM3_0584 or sds:SDEG_1223

30. 2'-Deoxyadenosine 5'-diphosphate:oxidized-thioredoxin, EC 1.17.4.1
   ADP + trdrd <=> dADP + H2O + trdox  (cytosol)
   Genes: abi:Aboo_1160 or spy:SPy_1375 or spy:SPy_0427 or jpo:G7058_09485 or spy:SPy_0425 or spy:SPy_1378

31. Atp:Damp Phosphotransferase, EC 2.7.4.11, 2.7.4.3
   ATP + H+ + dAMP <=> ADP + dADP  (cytosol)
   Genes: spy:SPy_0074

32. 2'-Deoxyguanosine 5'-Triphosphate:Oxydized-Thioredoxin 2'-Oxidoreductase, EC 1.17.4.2
   GTP + trdrd <=> H2O + dGTP + trdox  (cytosol)
   Genes: cace:CACET_c36640

33. 2'-Deoxyguanosine 5'-triphosphate diphosphohydrolase, EC 3.6.1.-, 3.6.1.19
   dGTP + H2O => PPi + 2 H+ + dGMP  (cytosol)
   Genes: spy:SPy_0362 or ntr:B0W44_04475

34. 2'-Deoxyguanosine 5'-monophosphate phosphohydrolase, EC 3.1.3.5
   dGMP + H2O => Deoxyguanosine + Phosphate  (cytosol)
   Genes: bih:BIP78_1623 or paee:R70331_06225 or bcir:C2I06_22655 or spy:SPy_0872

35. Dgmp Phosphotransferase, EC 2.7.4.12, 2.7.4.8
   ATP + H+ + dGMP <=> ADP + dGDP  (cytosol)
   Genes: spy:SPy_1632

36. Dgdp Phosphotransferase, EC 2.7.4.6
   ATP + dGDP <=> ADP + dGTP  (cytosol)
   Genes: spg:SpyM3_0584 or sds:SDEG_1223

37. Adenylate Cyclase, Nucleus, EC 4.6.1.1
   ATP => cAMP + PPi + H+  (cytosol)
   Genes: dfl:DFE_0830 or lfs:HFV01_26090 or lfs:HFV01_24045 or len:LEP3755_10520 or lil:LA_4008 or ter:Tery_3412 or aba:Acid345_2395 or bof:FQV39_14950

38. Guanylate Cyclase, Nucleus, EC 4.6.1.1, 4.6.1.2
   GTP => cGMP + PPi + H+  (cytosol)
   Genes: dfl:DFE_0830 or lfs:HFV01_26090 or lfs:HFV01_24045 or len:LEP3755_10520 or lil:LA_4008 or ter:Tery_3412 or aba:Acid345_2395 or bof:FQV39_14950

39. 3.6.4.9-RXN, EC 3.6.1.15, 3.6.1.3, 3.6.1.5
   H2O + ATP => ADP + Phosphate + H+  (cytosol)
   Genes: asan:AWM72_03570 or smeg:C770_GR4pA158 or saf:SULAZ_1426 or spz:M5005_Spy1405

40. 5'-Nucleotidase, EC 3.1.3.5
   H2O + AMP => Adenosine + Phosphate  (cytosol)
   Genes: bih:BIP78_1623 or paee:R70331_06225 or bcir:C2I06_22655 or spy:SPy_0872

41. Purine Nucleoside Phosphorylase, EC 2.4.2.1
   Phosphate + Adenosine <=> Adenine + Ribose 1-phosphate  (cytosol)
   Genes: spy:SPy_0892 or spy:SPy_0894

42. ADENPRIBOSYLTRAN-RXN, EC 2.4.2.7, 2.4.2.8
   PRPP + Adenine => PPi + AMP + H+  (cytosol)
   Genes: syf:Synpcc7942_2454 or spz:M5005_Spy0012 or spy:SPy_0927

43. Deoxyadenosine:orthophosphate ribosyltransferase, EC 2.4.2.1
   Adenine + deoxyribose-1-phosphate => Phosphate + Deoxyadenosine  (cytosol)
   Genes: spy:SPy_0892 or spy:SPy_0894

44. ATP:deoxyadenosine 5'-phosphotransferase, EC 2.7.1.76
   ATP + Deoxyadenosine <=> ADP + H+ + dAMP  (cytosol)
   Genes: ldb:Ldb2196

45. 2'-Deoxyadenosine 5'-monophosphate phosphohydrolase, EC 3.1.3.5
   dAMP + H2O => Deoxyadenosine + Phosphate  (cytosol)
   Genes: bih:BIP78_1623 or paee:R70331_06225 or bcir:C2I06_22655 or spy:SPy_0872

46. Inosine:Phosphate Alpha-D-Ribosyltransferase, EC 2.4.2.1, 2.4.2.15
   HYXN + Ribose 1-phosphate => Phosphate + Inosine  (cytosol)
   Genes: spy:SPy_0892 or spy:SPy_0894

47. Xanthosine:Orthophosphate Ribosyltransferase, EC 2.4.2.-, 2.4.2.1
   XAN + Ribose 1-phosphate => Phosphate + Xanthosine  (cytosol)
   Genes: spy:SPy_0892 or spy:SPy_0894

48. Purine Nucleoside Phosphorylase, EC 2.4.2.1, 2.4.2.15
   Guanine + Ribose 1-phosphate => Phosphate + Guanosine  (cytosol)
   Genes: spy:SPy_0892 or spy:SPy_0894

49. XTP pyrophosphohydrolase, EC 3.6.1.-, 3.6.1.19, 3.6.1.66
   XTP + H2O => PPi + 2 H+ + XMP  (cytosol)
   Genes: spy:SPy_0362 or ntr:B0W44_04475

50. GTP diphosphohydrolase (diphosphate-forming), EC 3.6.1.19, 3.6.1.8
   H2O + GTP => PPi + 2 H+ + GMP  (cytosol)
   Genes: spy:SPy_0362 or ntr:B0W44_04475

51. Hypoxanthine Phosphoribosyltransferase, EC 2.4.2.8
   HYXN + PRPP => PPi + H+ + IMP  (cytosol)
   Genes: spz:M5005_Spy0012

52. Xmp:Pyrophosphate Phosphoribosyltransferase, EC 2.4.2.22, 2.4.2.8
   XAN + PRPP => PPi + H+ + XMP  (cytosol)
   Genes: spz:M5005_Spy0012 or pchi:PC41400_10305 or spy:SPy_1136

53. APS:ATP adenylyltransferase, EC 2.7.7.53
   APS + ATP => Sulfate + AppppA + H+  (cytosol)
   Genes: erd:G7062_09790 or cef:CE0265

54. ADP:ATP adenylyltransferase, EC 2.7.7.53
   ATP + ADP => Phosphate + H+ + AppppA  (cytosol)
   Genes: erd:G7062_09790 or cef:CE0265

55. 2',3'-Cyclic GMP 3'-nucleotidohydrolase, EC 3.1.4.16
   2',3'-Cyclic GMP + H2O <=> Gp + H+  (cytosol)
   Genes: bcir:C2I06_22655

56. 3'-nucleotidase (GMP), EC 3.1.3.6
   H2O + Gp => Phosphate + Guanosine  (cytosol)
   Genes: bcir:C2I06_22655

57. 2',3'-Cyclic AMP 3'-nucleotidohydrolase, EC 3.1.4.16
   2',3'-Cyclic AMP + H2O <=> 3'-AMP + H+  (cytosol)
   Genes: bcir:C2I06_22655

58. 3'-Adenosine monophosphate phosphohydrolase, EC 3.1.3.6
   H2O + 3'-AMP => Phosphate + Adenosine  (cytosol)
   Genes: bcir:C2I06_22655

59. 5-carboxyamino-1-(5-phospho-D-ribosyl)imidazole carboxymutase, EC 5.4.99.18
   5'-Phosphoribosyl-4-carboxy-5-aminoimidazole => 5-phosphoribosyl-5-carboxyaminoimidazole + H+  (cytosol)
   Genes: spy:SPy_0033

60. ATP:carbamate phosphotransferase, EC 2.7.2.2
   ADP + 2 H+ + Carbamoylphosphate => ATP + CO2 + NH3  (cytosol)
   Genes: spy:SPy_1541

61. Adp-Ribose Pyrophosphatase, EC 3.6.1.-, 3.6.1.13, 3.6.1.21
   ADPribose + H2O => AMP + 2 H+ + ribose-5-phosphate  (cytosol)
   Genes: spy:SPy_0444 or sula:BFU36_10370

62. Glutamine Ribosylpyrophosphate 5-Phosphate Amidotransferase, EC 2.4.2.14
   H2O + L-Glutamine + PRPP => 5-Phosphoribosylamine + PPi + L-Glutamate + H+  (cytosol)
   Genes: spy:SPy_0026

63. Phosphoribosylglycinamide Synthetase, EC 6.3.4.13
   ATP + Glycine + 5-Phosphoribosylamine => GAR + ADP + Phosphate + H+  (cytosol)
   Genes: spy:SPy_0032

64. Adenylokinase, EC 2.7.4.3
   ATP + AMP + H+ <=> 2 ADP  (cytosol)
   Genes: spy:SPy_0074

65. Sulfate Adenylyltransferase, EC 2.7.7.4
   PPi + APS => ATP + Sulfate  (cytosol)
   Genes: gur:Gura_3828 or fer:FNB15_04195 or bvl:BF3285c1_0489 or rpe:RPE_1761 or gao:A2G06_08380

66. Adenylylsulfate Kinase, EC 2.7.1.25
   ATP + APS <=> ADP + 3-phosphoadenylylsulfate + H+  (cytosol)
   Genes: gur:Gura_3828 or fer:FNB15_04195 or bvl:BF3285c1_0489 or rpe:RPE_1761

67. ATP:IDP phosphotransferase, EC 2.7.4.6
   ATP + IDP <=> ADP + ITP  (cytosol)
   Genes: spg:SpyM3_0584 or sds:SDEG_1223

68. Inosine 5'-triphosphate pyrophosphohydrolase, EC 3.6.1.-, 3.6.1.19, 3.6.1.8
   ITP + H2O => PPi + 2 H+ + IMP  (cytosol)
   Genes: spy:SPy_0362 or ntr:B0W44_04475

69. ATP:ADP phosphatransferase
   =>
   Genes: spg:SpyM3_0584 or sds:SDEG_1223 Closed in the default model.

70. Gdp Phosphotransferase, EC 2.7.4.6
   ATP + GDP <=> ADP + GTP  (cytosol)
   Genes: spg:SpyM3_0584 or sds:SDEG_1223

71. Atp:Didp Phosphotransferase, EC 2.7.4.6
   dIDP + ATP <=> dITP + ADP  (cytosol)
   Genes: spg:SpyM3_0584 or sds:SDEG_1223

72. 2'-Deoxyinosine-5'-triphosphate pyrophosphohydrolase, EC 3.6.1.-, 3.6.1.19
   dITP + H2O => dIMP + PPi + 2 H+  (cytosol)
   Genes: spy:SPy_0362 or ntr:B0W44_04475

73. Deoxyguanosine:orthophosphate ribosyltransferase, EC 2.4.2.1, 2.4.2.4
   Guanine + deoxyribose-1-phosphate => Phosphate + Deoxyguanosine  (cytosol)
   Genes: spy:SPy_0892 or spy:SPy_0894

74. Deoxyinosine:orthophosphate ribosyltransferase, EC 2.4.2.1, 2.4.2.4
   HYXN + deoxyribose-1-phosphate => Deoxyinosine + Phosphate  (cytosol)
   Genes: spy:SPy_0892 or spy:SPy_0894

75. Phosphoribosylaminoimidazole-Succinocarboxamide Synthetase, EC 6.3.2.6
   ATP + L-Aspartate + 5'-Phosphoribosyl-4-carboxy-5-aminoimidazole => ADP + Phosphate + 2 H+ + SAICAR  (cytosol)
   Genes: spy:SPy_0024

Genes: spy:SPy_0036, bpro:PMF13cell1_05378, spy:SPy_0027, kgy:EHF36_08190, spy:SPy_1125, spy:SPy_1981, lai:LAC30SC_07970, spz:M5005_Spy0679, syf:Synpcc7942_2454, spz:M5005_Spy0012, spy:SPy_0927, pchi:PC41400_10305, spy:SPy_1136, abi:Aboo_1160, spy:SPy_1375, spy:SPy_0427, jpo:G7058_09485, spy:SPy_0425, spy:SPy_1378, tav:G4V39_10830, dfl:DFE_0830, lfs:HFV01_26090, lfs:HFV01_24045, len:LEP3755_10520, lil:LA_4008, ter:Tery_3412, aba:Acid345_2395, bof:FQV39_14950, spz:M5005_Spy0027, asan:AWM72_03570, smeg:C770_GR4pA158, saf:SULAZ_1426, spz:M5005_Spy1405, bih:BIP78_1623, paee:R70331_06225, bcir:C2I06_22655, spy:SPy_0872, spy:SPy_0362, ntr:B0W44_04475, spy:SPy_1204, erd:G7062_09790, cef:CE0265, spy:SPy_1282, spy:SPy_0033, cace:CACET_c36640, hwa:HQ_2382A, spy:SPy_2206, spy:SPy_1541, spy:SPy_0444, sula:BFU36_10370, spy:SPy_1135, spy:SPy_0026, spy:SPy_0074, gur:Gura_3828, fer:FNB15_04195, bvl:BF3285c1_0489, rpe:RPE_1761, gao:A2G06_08380, ldb:Ldb2196, spy:SPy_0032, spy:SPy_0025, spya:A20_0064, spg:SpyM3_0584, sds:SDEG_1223, spy:SPy_1632, spy:SPy_0892, spy:SPy_0894, spy:SPy_0160, spy:SPy_0028, spy:SPy_0024